# Fatty acid metabolism - Verrucomicrobium sp. GAS474
KEGG pathway veg01212
Organism: Verrucomicrobium sp. GAS474 (Prokaryotes > Bacteria > Verrucomicrobiota > Verrucomicrobium)
The steps and any description are KEGG's general ones. This genome's genes are matched to them by orthology.
Class: Pathway map

Fatty acid biosynthesis, elongation (module M00083, complete in this genome):
1) Acetyl-[acyl-carrier protein] + Malonyl-[acyl-carrier protein] => Acetoacetyl-[acp]. Acetyl-[acyl-carrier protein] + Malonyl-[acyl-carrier protein] <=> Acetoacetyl-[acp] + CO2 + Acyl-carrier protein (R04355, EC 2.3.1.179, 2.3.1.41). Catalysed by 3-oxoacyl-[acyl-carrier-protein] synthase I: SAMN05444156_2745; 3-oxoacyl-[acyl-carrier-protein] synthase II: SAMN05444156_0847, SAMN05444156_1674, SAMN05444156_2389, SAMN05444156_2520.
2) Acetoacetyl-[acp] => (3R)-3-Hydroxybutanoyl-[acyl-carrier protein]. (3R)-3-Hydroxybutanoyl-[acyl-carrier protein] + NADP+ <=> Acetoacetyl-[acp] + NADPH + H+ (R04533, EC 1.1.1.100). Catalysed by 3-oxoacyl-[acyl-carrier protein] reductase: SAMN05444156_0457, SAMN05444156_0962, SAMN05444156_0965, SAMN05444156_1231, SAMN05444156_2518.
3) (3R)-3-Hydroxybutanoyl-[acyl-carrier protein] => But-2-enoyl-[acyl-carrier protein]. (3R)-3-Hydroxybutanoyl-[acyl-carrier protein] <=> But-2-enoyl-[acyl-carrier protein] + H2O (R04428, EC 4.2.1.59). Catalysed by 3-hydroxyacyl-[acyl-carrier-protein] dehydratase: SAMN05444156_1669; UDP-3-O-[3-hydroxymyristoyl] N-acetylglucosamine deacetylase / 3-hydroxyacyl-[acyl-carrier-protein] dehydratase: SAMN05444156_1131.
4) But-2-enoyl-[acyl-carrier protein] => Butyryl-[acp]. Butyryl-[acp] + NAD+ <=> But-2-enoyl-[acyl-carrier protein] + NADH + H+ (R04429, EC 1.3.1.9). Catalysed by enoyl-[acyl-carrier protein] reductase / trans-2-enoyl-CoA reductase (NAD+): SAMN05444156_1258.
5) Butyryl-[acp] + Malonyl-[acyl-carrier protein] => 3-Oxohexanoyl-[acp]. Butyryl-[acp] + Malonyl-[acyl-carrier protein] <=> 3-Oxohexanoyl-[acp] + CO2 + Acyl-carrier protein (R04952, EC 2.3.1.179, 2.3.1.41). Catalysed by 3-oxoacyl-[acyl-carrier-protein] synthase I: SAMN05444156_2745; 3-oxoacyl-[acyl-carrier-protein] synthase II: SAMN05444156_0847, SAMN05444156_1674, SAMN05444156_2389, SAMN05444156_2520.
6) 3-Oxohexanoyl-[acp] => (3R)-3-Hydroxyhexanoyl-[acyl-carrier protein]. (3R)-3-Hydroxyhexanoyl-[acyl-carrier protein] + NADP+ <=> 3-Oxohexanoyl-[acp] + NADPH + H+ (R04953, EC 1.1.1.100). Catalysed by 3-oxoacyl-[acyl-carrier protein] reductase: SAMN05444156_0457, SAMN05444156_0962, SAMN05444156_0965, SAMN05444156_1231, SAMN05444156_2518.
7) (3R)-3-Hydroxyhexanoyl-[acyl-carrier protein] => trans-Hex-2-enoyl-[acp]. (3R)-3-Hydroxyhexanoyl-[acyl-carrier protein] <=> trans-Hex-2-enoyl-[acp] + H2O (R04954, EC 4.2.1.59). Catalysed by 3-hydroxyacyl-[acyl-carrier-protein] dehydratase: SAMN05444156_1669; UDP-3-O-[3-hydroxymyristoyl] N-acetylglucosamine deacetylase / 3-hydroxyacyl-[acyl-carrier-protein] dehydratase: SAMN05444156_1131.
8) trans-Hex-2-enoyl-[acp] => Hexanoyl-[acp]. Hexanoyl-[acp] + NAD+ <=> trans-Hex-2-enoyl-[acp] + NADH + H+ (R04955, EC 1.3.1.9). Catalysed by enoyl-[acyl-carrier protein] reductase / trans-2-enoyl-CoA reductase (NAD+): SAMN05444156_1258.
9) Hexanoyl-[acp] + Malonyl-[acyl-carrier protein] => 3-Oxooctanoyl-[acp]. Hexanoyl-[acp] + Malonyl-[acyl-carrier protein] <=> 3-Oxooctanoyl-[acp] + CO2 + Acyl-carrier protein (R04957, EC 2.3.1.179, 2.3.1.41). Catalysed by 3-oxoacyl-[acyl-carrier-protein] synthase I: SAMN05444156_2745; 3-oxoacyl-[acyl-carrier-protein] synthase II: SAMN05444156_0847, SAMN05444156_1674, SAMN05444156_2389, SAMN05444156_2520.
10) 3-Oxooctanoyl-[acp] => (3R)-3-Hydroxyoctanoyl-[acyl-carrier protein]. (3R)-3-Hydroxyoctanoyl-[acyl-carrier protein] + NADP+ <=> 3-Oxooctanoyl-[acp] + NADPH + H+ (R04536, EC 1.1.1.100). Catalysed by 3-oxoacyl-[acyl-carrier protein] reductase: SAMN05444156_0457, SAMN05444156_0962, SAMN05444156_0965, SAMN05444156_1231, SAMN05444156_2518.
11) (3R)-3-Hydroxyoctanoyl-[acyl-carrier protein] => trans-Oct-2-enoyl-[acp]. (3R)-3-Hydroxyoctanoyl-[acyl-carrier protein] <=> trans-Oct-2-enoyl-[acp] + H2O (R04537, EC 4.2.1.59). Catalysed by 3-hydroxyacyl-[acyl-carrier-protein] dehydratase: SAMN05444156_1669; UDP-3-O-[3-hydroxymyristoyl] N-acetylglucosamine deacetylase / 3-hydroxyacyl-[acyl-carrier-protein] dehydratase: SAMN05444156_1131.
12) trans-Oct-2-enoyl-[acp] => Octanoyl-[acp]. Octanoyl-[acp] + NAD+ <=> trans-Oct-2-enoyl-[acp] + NADH + H+ (R04958, EC 1.3.1.9). Catalysed by enoyl-[acyl-carrier protein] reductase / trans-2-enoyl-CoA reductase (NAD+): SAMN05444156_1258.
13) Octanoyl-[acp] + Malonyl-[acyl-carrier protein] => 3-Oxodecanoyl-[acp]. Octanoyl-[acp] + Malonyl-[acyl-carrier protein] <=> 3-Oxodecanoyl-[acp] + CO2 + Acyl-carrier protein (R04960, EC 2.3.1.179, 2.3.1.41). Catalysed by 3-oxoacyl-[acyl-carrier-protein] synthase I: SAMN05444156_2745; 3-oxoacyl-[acyl-carrier-protein] synthase II: SAMN05444156_0847, SAMN05444156_1674, SAMN05444156_2389, SAMN05444156_2520.
14) 3-Oxodecanoyl-[acp] => (3R)-3-Hydroxydecanoyl-[acyl-carrier protein]. (3R)-3-Hydroxydecanoyl-[acyl-carrier protein] + NADP+ <=> 3-Oxodecanoyl-[acp] + NADPH (R04534, EC 1.1.1.100). Catalysed by 3-oxoacyl-[acyl-carrier protein] reductase: SAMN05444156_0457, SAMN05444156_0962, SAMN05444156_0965, SAMN05444156_1231, SAMN05444156_2518.
15) (3R)-3-Hydroxydecanoyl-[acyl-carrier protein] => trans-Dec-2-enoyl-[acp]. (3R)-3-Hydroxydecanoyl-[acyl-carrier protein] <=> trans-Dec-2-enoyl-[acp] + H2O (R04535, EC 4.2.1.59). Catalysed by 3-hydroxyacyl-[acyl-carrier-protein] dehydratase: SAMN05444156_1669; UDP-3-O-[3-hydroxymyristoyl] N-acetylglucosamine deacetylase / 3-hydroxyacyl-[acyl-carrier-protein] dehydratase: SAMN05444156_1131.
16) trans-Dec-2-enoyl-[acp] => Decanoyl-[acp]. Decanoyl-[acp] + NAD+ <=> trans-Dec-2-enoyl-[acp] + NADH + H+ (R04961, EC 1.3.1.9). Catalysed by enoyl-[acyl-carrier protein] reductase / trans-2-enoyl-CoA reductase (NAD+): SAMN05444156_1258.
17) Decanoyl-[acp] + Malonyl-[acyl-carrier protein] => 3-Oxododecanoyl-[acp]. Decanoyl-[acp] + Malonyl-[acyl-carrier protein] <=> 3-Oxododecanoyl-[acp] + CO2 + Acyl-carrier protein (R04963, EC 2.3.1.179, 2.3.1.41). Catalysed by 3-oxoacyl-[acyl-carrier-protein] synthase I: SAMN05444156_2745; 3-oxoacyl-[acyl-carrier-protein] synthase II: SAMN05444156_0847, SAMN05444156_1674, SAMN05444156_2389, SAMN05444156_2520.
18) 3-Oxododecanoyl-[acp] => (3R)-3-Hydroxydodecanoyl-[acyl-carrier protein]. (3R)-3-Hydroxydodecanoyl-[acyl-carrier protein] + NADP+ <=> 3-Oxododecanoyl-[acp] + NADPH + H+ (R04964, EC 1.1.1.100). Catalysed by 3-oxoacyl-[acyl-carrier protein] reductase: SAMN05444156_0457, SAMN05444156_0962, SAMN05444156_0965, SAMN05444156_1231, SAMN05444156_2518.
19) (3R)-3-Hydroxydodecanoyl-[acyl-carrier protein] => trans-Dodec-2-enoyl-[acp]. (3R)-3-Hydroxydodecanoyl-[acyl-carrier protein] <=> trans-Dodec-2-enoyl-[acp] + H2O (R04965, EC 4.2.1.59). Catalysed by 3-hydroxyacyl-[acyl-carrier-protein] dehydratase: SAMN05444156_1669; UDP-3-O-[3-hydroxymyristoyl] N-acetylglucosamine deacetylase / 3-hydroxyacyl-[acyl-carrier-protein] dehydratase: SAMN05444156_1131.
20) trans-Dodec-2-enoyl-[acp] => Dodecanoyl-[acyl-carrier protein]. Dodecanoyl-[acyl-carrier protein] + NAD+ <=> trans-Dodec-2-enoyl-[acp] + NADH + H+ (R04724, EC 1.3.1.9). Catalysed by enoyl-[acyl-carrier protein] reductase / trans-2-enoyl-CoA reductase (NAD+): SAMN05444156_1258.
21) Dodecanoyl-[acyl-carrier protein] + Malonyl-[acyl-carrier protein] => 3-Oxotetradecanoyl-[acp]. Dodecanoyl-[acyl-carrier protein] + Malonyl-[acyl-carrier protein] <=> 3-Oxotetradecanoyl-[acp] + CO2 + Acyl-carrier protein (R04726, EC 2.3.1.179, 2.3.1.41). Catalysed by 3-oxoacyl-[acyl-carrier-protein] synthase I: SAMN05444156_2745; 3-oxoacyl-[acyl-carrier-protein] synthase II: SAMN05444156_0847, SAMN05444156_1674, SAMN05444156_2389, SAMN05444156_2520.
22) 3-Oxotetradecanoyl-[acp] => (3R)-3-Hydroxytetradecanoyl-[acyl-carrier protein]. (3R)-3-Hydroxytetradecanoyl-[acyl-carrier protein] + NADP+ <=> 3-Oxotetradecanoyl-[acp] + NADPH + H+ (R04566, EC 1.1.1.100). Catalysed by 3-oxoacyl-[acyl-carrier protein] reductase: SAMN05444156_0457, SAMN05444156_0962, SAMN05444156_0965, SAMN05444156_1231, SAMN05444156_2518.
23) (3R)-3-Hydroxytetradecanoyl-[acyl-carrier protein] => trans-Tetradec-2-enoyl-[acp]. (3R)-3-Hydroxytetradecanoyl-[acyl-carrier protein] <=> trans-Tetradec-2-enoyl-[acp] + H2O (R04568, EC 4.2.1.59). Catalysed by 3-hydroxyacyl-[acyl-carrier-protein] dehydratase: SAMN05444156_1669; UDP-3-O-[3-hydroxymyristoyl] N-acetylglucosamine deacetylase / 3-hydroxyacyl-[acyl-carrier-protein] dehydratase: SAMN05444156_1131.
24) trans-Tetradec-2-enoyl-[acp] => Tetradecanoyl-[acp]. Tetradecanoyl-[acp] + NAD+ <=> trans-Tetradec-2-enoyl-[acp] + NADH + H+ (R04966, EC 1.3.1.9). Catalysed by enoyl-[acyl-carrier protein] reductase / trans-2-enoyl-CoA reductase (NAD+): SAMN05444156_1258.
25) Tetradecanoyl-[acp] + Malonyl-[acyl-carrier protein] => 3-Oxohexadecanoyl-[acp]. Tetradecanoyl-[acp] + Malonyl-[acyl-carrier protein] <=> 3-Oxohexadecanoyl-[acp] + CO2 + Acyl-carrier protein (R04968, EC 2.3.1.179, 2.3.1.41). Catalysed by 3-oxoacyl-[acyl-carrier-protein] synthase I: SAMN05444156_2745; 3-oxoacyl-[acyl-carrier-protein] synthase II: SAMN05444156_0847, SAMN05444156_1674, SAMN05444156_2389, SAMN05444156_2520.
26) 3-Oxohexadecanoyl-[acp] => (3R)-3-Hydroxypalmitoyl-[acyl-carrier protein]. (3R)-3-Hydroxypalmitoyl-[acyl-carrier protein] + NADP+ <=> 3-Oxohexadecanoyl-[acp] + NADPH + H+ (R04543, EC 1.1.1.100). Catalysed by 3-oxoacyl-[acyl-carrier protein] reductase: SAMN05444156_0457, SAMN05444156_0962, SAMN05444156_0965, SAMN05444156_1231, SAMN05444156_2518.
27) (3R)-3-Hydroxypalmitoyl-[acyl-carrier protein] => trans-Hexadec-2-enoyl-[acp]. (3R)-3-Hydroxypalmitoyl-[acyl-carrier protein] <=> trans-Hexadec-2-enoyl-[acp] + H2O (R04544, EC 4.2.1.59). Catalysed by 3-hydroxyacyl-[acyl-carrier-protein] dehydratase: SAMN05444156_1669; UDP-3-O-[3-hydroxymyristoyl] N-acetylglucosamine deacetylase / 3-hydroxyacyl-[acyl-carrier-protein] dehydratase: SAMN05444156_1131.
28) trans-Hexadec-2-enoyl-[acp] => Hexadecanoyl-[acp]. Hexadecanoyl-[acp] + NAD+ <=> trans-Hexadec-2-enoyl-[acp] + NADH + H+ (R04969, EC 1.3.1.9). Catalysed by enoyl-[acyl-carrier protein] reductase / trans-2-enoyl-CoA reductase (NAD+): SAMN05444156_1258.

Fatty acid biosynthesis, initiation (module M00082, complete in this genome):
1) Acetyl-CoA => Malonyl-CoA. ATP + Acetyl-CoA + HCO3- <=> ADP + Orthophosphate + Malonyl-CoA (R00742, EC 6.4.1.2). Catalysed by acetyl-CoA carboxylase, biotin carboxylase subunit: SAMN05444156_2415; acetyl-CoA carboxylase carboxyl transferase subunit alpha: SAMN05444156_3164; acetyl-CoA carboxylase carboxyl transferase subunit beta: SAMN05444156_3167; acetyl-CoA carboxylase biotin carboxyl carrier protein: SAMN05444156_2414.
2) Malonyl-CoA => Malonyl-[acyl-carrier protein]. Malonyl-CoA + Acyl-carrier protein <=> CoA + Malonyl-[acyl-carrier protein] (R01626, EC 2.3.1.39). Catalysed by [acyl-carrier-protein] S-malonyltransferase: SAMN05444156_2517.
3) From the substrate of step 1: Acetyl-CoA => Acetyl-[acyl-carrier protein]. Reaction R01624. No gene is listed for this step.
4) Acetyl-[acyl-carrier protein] + Malonyl-[acyl-carrier protein] => Acetoacetyl-[acp]. Reaction R04355 (SAMN05444156_2745, SAMN05444156_0847, SAMN05444156_1674, SAMN05444156_2389, SAMN05444156_2520), as in step 1 of module M00083.
* Alternative to steps 3-4: Acetyl-CoA + Malonyl-[acyl-carrier protein] => Acetoacetyl-[acp]. Acetyl-CoA + Malonyl-[acyl-carrier protein] <=> Acetoacetyl-[acp] + CoA + CO2 (R10707, EC 2.3.1.180). Catalysed by 3-oxoacyl-[acyl-carrier-protein] synthase III: SAMN05444156_3069.

Further reactions:
* 3-Oxohexanoyl-CoA <=> Butanoyl-CoA + Acetyl-CoA. Acetyl-CoA + Butanoyl-CoA <=> CoA + 3-Oxohexanoyl-CoA (R01177, EC 2.3.1.9). Catalysed by acetyl-CoA C-acetyltransferase: SAMN05444156_3130.
* Acetoacetyl-CoA <=> Acetyl-CoA. 2 Acetyl-CoA <=> CoA + Acetoacetyl-CoA (R00238, EC 2.3.1.9). Catalysed by acetyl-CoA C-acetyltransferase: SAMN05444156_3130.
* Hexadecanoic acid => Palmitoyl-CoA. ATP + Hexadecanoic acid + CoA <=> AMP + Palmitoyl-CoA + Diphosphate (R01280, EC 6.2.1.3). Catalysed by long-chain-fatty-acid---CoA ligase: SAMN05444156_1681.
* Hexadecanoyl-[acp] => 3-Oxostearoyl-[acp]. Hexadecanoyl-[acp] + Malonyl-[acyl-carrier protein] <=> 3-Oxostearoyl-[acp] + Acyl-carrier protein + CO2 (R07762, EC 2.3.1.179, 2.3.1.41). Catalysed by 3-oxoacyl-[acyl-carrier-protein] synthase I: SAMN05444156_2745; 3-oxoacyl-[acyl-carrier-protein] synthase II: SAMN05444156_0847, SAMN05444156_1674, SAMN05444156_2389, SAMN05444156_2520.
* 3-Oxostearoyl-[acp] => (3R)-3-Hydroxyoctadecanoyl-[acyl-carrier protein]. 3-Oxostearoyl-[acp] + NADPH + H+ <=> (3R)-3-Hydroxyoctadecanoyl-[acyl-carrier protein] + NADP+ (R07763, EC 1.1.1.100). Catalysed by 3-oxoacyl-[acyl-carrier protein] reductase: SAMN05444156_0457, SAMN05444156_0962, SAMN05444156_0965, SAMN05444156_1231, SAMN05444156_2518.
* (3R)-3-Hydroxyoctadecanoyl-[acyl-carrier protein] => (2E)-Octadecenoyl-[acp]. (3R)-3-Hydroxyoctadecanoyl-[acyl-carrier protein] <=> (2E)-Octadecenoyl-[acp] + H2O (R07764, EC 2.3.1.-, 4.2.1.-). Catalysed by 3-hydroxyacyl-[acyl-carrier-protein] dehydratase: SAMN05444156_1669.
* Links Stearoyl-CoA and Oleoyl-CoA. Stearoyl-CoA + 2 Ferrocytochrome b5 + Oxygen + 2 H+ <=> Oleoyl-CoA + 2 Ferricytochrome b5 + 2 H2O (R02222, EC 1.14.19.1). Catalysed by stearoyl-CoA desaturase (Delta-9 desaturase): SAMN05444156_2589.

Modules complete in this genome:
* beta-Oxidation, acyl-CoA synthesis (M00086)
* Fatty acid biosynthesis, initiation (M00082)
* Fatty acid biosynthesis, elongation (M00083)

Related pathways:
* Citrate cycle (TCA cycle)
